AGORA2 Campylobacter jejuni subsp jejuni LMG 9879: Methane metabolism
Organism: Campylobacter jejuni subsp jejuni LMG 9879
3 reactions and 2 genes.

1. alpha,beta-Dihydroxyethyl-TPP:formaldehyde glycolaldehydetransferase (FALDGAT)
   alpha,beta-Dihydroxyethyl-ThDP + formaldehyde <-> glycerone + H+ + Thiamine diphosphate  (cytosol)
   Genes: WP_002858717.1

2. D-Xylulose-5-phosphate:formaldehyde glycolaldehydetransferase (X5PGAT)
   formaldehyde + D-xylulose 5-phosphate(2-) <-> glycerone + Glyceraldehyde 3-phosphate  (cytosol)
   Genes: WP_002858717.1

3. 5,10-Methylenetetrahydromethanopterin: NADP+ Oxidoreductase (MTHMOR)
   5,10-Methylenetetrahydromethanopterin + NADP+ <-> 5,10-Methenyl-5,6,7,8-tetrahydromethanopterin + NADPH  (cytosol)
   Genes: WP_004304588.1

Genes: WP_002858717.1, WP_004304588.1